One subsystem of genericHuman (SysBioChalmers/LiverCellMetabolismSimulation), a genome-scale metabolic model of Homo sapiens: 77 reactions and 96 genes.

- 3alpha,7alpha,12alpha-trihydroxy-5beta-cholest-24-enoyl-CoA + H2O -> (24R,25R)3alpha,7alpha,12alpha,24-tetrahydroxy-5beta-cholestanoyl-CoA in the mitochondrion. 3Alpha, 7Alpha, 12Alpha-Trihydroxy-5Beta-Cholest-24-Enoyl Coenzyme A Hydratase (EC 4.2.1.107), encoded by HSD17B4.
- (24R,25R)3alpha,7alpha,12alpha,24-tetrahydroxy-5beta-cholestanoyl-CoA + NAD+ <-> 3alpha,7alpha,12alpha-trihydroxy-5beta-24-oxocholestanoyl-CoA + H+ + NADH in the mitochondrion. 3-Hydroxyacyl Coenzyme A Dehydrogenase (EC 1.1.1.35, 1.1.1.211), encoded by HSD17B10 or HADHA or HADH.
- cholesterol-sulfate + H2O -> cholesterol + sulfate in the cytosol. HMR_1920 (EC 3.1.6.2), encoded by STS.
- cholesterol + STAR -> cholesterol-STAR in the cytosol. HMR_1924, encoded by STARD7 or STARD8 or STARD13 or STAR or STARD9 or STARD4 or STARD5 or STARD6 or STARD10.
- cholesterol + H+ + O2 + 2 reduced adrenal ferredoxin -> 20-hydroxycholesterol + H2O + 2 oxidized adrenal ferredoxin in the cytosol. HMR_1932 (EC 1.14.15.6), encoded by CYP11A1.
- 20-hydroxycholesterol + H+ + NADPH + O2 -> 17alpha,20alpha-dihydroxycholesterol + H2O + NADP+ in the cytosol. HMR_1933 (EC 1.14.99.9), encoded by CYP17A1.
- 17alpha,20alpha-dihydroxycholesterol + 4 H+ + 2 O2 + 4 reduced adrenal ferredoxin -> 17alpha-hydroxypregnenolone + 3 H2O + isocaproic-aldehyde + 4 oxidized adrenal ferredoxin in the cytosol. HMR_1934 (EC 1.14.15.6), encoded by CYP11A1.
- 17alpha-hydroxypregnenolone + H+ + NADPH + O2 -> 17alpha,21-dihydroxypregnenolone + H2O + NADP+ in the cytosol. 17Alpha-Hydroxypregnenolone, Hydrogen-Donor:Oxygen Oxidoreductase (21-Hydroxylating) (EC 1.14.99.10), encoded by ENSG00000198457 or CYP21A2 or ENSG00000235134.
- 17alpha,21-dihydroxypregnenolone + NAD+ -> 11-deoxycortisol + H+ + NADH in the cytosol. 3Beta-Hydroxy-Delta5-Steroid Dehydrogenase (EC 1.1.1.145, 5.3.3.1), encoded by HSD3B1 or HSD3B2.
- 17alpha,21-dihydroxypregnenolone + O2 + reduced ferredoxin -> 11beta,17alpha,21-trihydroxypregnenolone + H2O + oxidized ferredoxin in the cytosol. HMR_1950 (EC 1.14.15.4), encoded by CYP11B1 or CYP11B2.
- 11beta,17alpha,21-trihydroxypregnenolone + NAD+ -> cortisol + H+ + NADH in the cytosol. HMR_1951 (EC 1.1.1.145, 5.3.3.1), encoded by HSD3B1 or HSD3B2.
- cortisol + H2O + NADP+ -> 21-deoxycortisol + H+ + NADPH + O2 in the cytosol. 21-Deoxycortisol, Hydrogen-Donor:Oxygen Oxidoreductase (21-Hydroxylating) (EC 1.14.99.10), encoded by ENSG00000198457 or CYP21A2 or ENSG00000235134.
- 21-deoxycortisol + H2O + NADP+ -> 11beta-hydroxyprogesterone + H+ + NADPH + O2 in the cytosol. Steroid, Hydrogen-Donor:Oxygen Oxidoreductase (17-Alpha-Hydroxylating) (EC 1.14.99.9), encoded by CYP17A1.
- 11beta-hydroxyprogesterone + H+ + NADPH + O2 -> corticosterone + H2O + NADP+ in the cytosol. 11Beta-Hydroxyprogesterone, Hydrogen-Donor:Oxygen Oxidoreductase (21-Hydroxylating) (EC 1.14.99.10), encoded by ENSG00000198457 or CYP21A2 or ENSG00000235134.
- 17alpha-hydroxypregnenolone + NAD+ -> 17alpha-hydroxyprogesterone + H+ + NADH in the cytosol. HMR_7973 (EC 5.3.3.1), encoded by HSD3B1 or HSD3B2.
- 17alpha-hydroxyprogesterone + H+ + NADPH + O2 -> 21-deoxycortisol + H2O + NADP+ in the cytosol. Steroid, Reduced-Adrenal-Ferredoxin:Oxygen Oxidoreductase (11-Hydroxylating) (EC 1.14.15.4), encoded by CYP11B1 or CYP11B2.
- H+ + isocaproic-aldehyde + NADPH -> 4-methylpentan-1-ol + NADP+ in the cytosol. HMR_1931 (EC 1.1.1.21), encoded by AKR1B1 or AKR1B10.
- 20-hydroxycholesterol + 2 H+ + O2 + 2 reduced adrenal ferredoxin -> 20alpha,22beta dihydroxycholesterol + H2O + 2 oxidized adrenal ferredoxin in the cytosol. HMR_1935 (EC 1.14.15.6), encoded by CYP11A1.
- cholesterol-STAR -> cholesterol + STAR in the mitochondrion. HMR_1926, no gene assigned.
- cholesterol + H+ + NADPH + O2 -> 22beta-hydroxycholesterol + H2O + NADP+ in the mitochondrion. HMR 1927 (EC 1.14.13.-), encoded by COQ6 or CYP2E1 or CYP4V2.
- 22beta-hydroxycholesterol + H+ + NADPH + O2 -> 20alpha,22beta dihydroxycholesterol + H2O + NADP+ in the mitochondrion. 22Beta-Hydroxycholesterol:Oxygen Oxidoreductase (Side-Chain-Cleaving) (EC 1.14.15.16), encoded by CYP11A1.
- 20alpha,22beta dihydroxycholesterol + H+ + NADPH + O2 -> 2 H2O + isocaproic-aldehyde + NADP+ + pregnenolone in the mitochondrion. 20Alpha, 22Beta-Dihydroxycholesterol, Ferredoxin:Oxygen Oxidoreductase (Side-Chain-Cleaving) (EC 1.14.15.16), encoded by CYP11A1.
- cholesterol + H+ + NADPH + 2 O2 -> 2 H2O + isocaproic-aldehyde + NADP+ + pregnenolone in the mitochondrion. HMR_7935 (EC 1.14.15.6), encoded by CYP11A1.
- H+ + NADPH + O2 + pregnenolone -> 21-hydroxypregnenolone + H2O + NADP+ in the cytosol. Pregnenolone, Hydrogen-Donor:Oxygen Oxidoreductase (21-Hydroxylating) (EC 1.14.99.10), encoded by ENSG00000198457 or CYP21A2 or ENSG00000235134.
- 21-hydroxypregnenolone + NAD+ -> 11-deoxycorticosterone + H+ + NADH in the cytosol. 3Beta-Hydroxy-Delta5-Steroid Dehydrogenase (EC 1.1.1.145, 5.3.3.1), encoded by HSD3B1 or HSD3B2.
- 11-deoxycorticosterone + O2 + reduced ferredoxin -> corticosterone + H2O + oxidized ferredoxin in the cytosol. HMR_1942 (EC 1.14.15.4), encoded by CYP11B1 or CYP11B2.
- H+ + NADPH + O2 + pregnenolone -> 7alpha-hydroxypregnenolone + H2O + NADP+ in the cytosol. HMR_1943 (EC 1.14.13.100), encoded by CYP7B1.
- 3alpha-hydroxy-5alpha-pregnan-20-one + NADP+ <-> 5alpha-pregnane-3,20-dione + H+ + NADPH in the cytosol. HMR_2003 (EC 1.1.1.213), encoded by AKR1C2 or AKR1C1 or AKR1C3 or AKR1C4.
- 5alpha-pregnane-3,20-dione + NADP+ <-> H+ + NADPH + progesterone in the cytosol. Transferred to 1.3.1.30 And 1.3.1.22, no gene assigned.
- H+ + NADPH + O2 + progesterone -> 11beta-hydroxyprogesterone + H2O + NADP+ in the cytosol. Progesterone, Reduced Ferredoxin:Oxygen Oxidoreductase (11-Hydroxylating) (EC 1.14.15.4), encoded by CYP11B1 or CYP11B2.
- H+ + NADPH + O2 + progesterone -> 11-deoxycorticosterone + H2O + NADP+ in the cytosol. Steroid 21-Monooxygenase (EC 1.14.99.10), encoded by ENSG00000198457 or CYP21A2 or ENSG00000235134.
- H+ + NADPH + progesterone -> 20alpha-hydroxy-4-pregnen-3-one + NADP+ in the cytosol. HMR_7976, encoded by AKR1C1.
- 5alpha-pregnane-3,20-dione + H+ + NADH <-> allopregnanolone + NAD+ in the cytosol. HMR_2004 (EC 1.1.1.50), encoded by AKR1C4.
- allopregnanolone + H+ + NADH + O2 -> 21-hydroxyallopregnanolone + H2O + NAD+ in the cytosol. HMR_2005 (EC 1.14.99.10), encoded by ENSG00000198457 or CYP21A2 or ENSG00000235134.
- 11-deoxycorticosterone + H+ + NADPH + O2 -> corticosterone + H2O + NADP+ in the mitochondrion. HMR_2009 (EC 1.14.15.4), encoded by CYP11B1 or CYP11B2.
- corticosterone + H+ + NADPH + O2 -> 18-hydroxycorticosterone + H2O + NADP+ in the mitochondrion. Corticosterone 18-Monooxygenase (EC 1.14.15.5), encoded by CYP11B2.
- 18-hydroxycorticosterone + H+ + NADPH + O2 -> aldosterone + 2 H2O + NADP+ in the mitochondrion. Corticosterone 18-Monooxygenase (EC 1.14.15.5), encoded by CYP11B2.
- bilirubin + 2 UDP-glucuronate -> bilirubin-bisglucuronoside + 2 UDP in the endoplasmic reticulum. HMR_4766 (EC 2.4.1.17), encoded by UGT2B10 or UGT2A3 or UGT2B28 or UGT3A1 or UGT2B4 or UGT1A6 or UGT3A2 or UGT2B7 or UGT2A1 or UGT2B15 or UGT2B17 or UGT2B11 or UGT1A5 or UGT1A9 or UGT1A1 or ENSG00000242366 or UGT1A10 or UGT1A3 or UGT1A7 or UGT1A4.
- iodine + tyrosine -> 3-iodo-L-tyrosine + hydroiodic acid in the cytosol. HMR_6793 (EC 1.11.1.8), encoded by TPO.
- 3-iodo-L-tyrosine + iodine -> 3,5-diiodo-L-tyrosine + hydroiodic acid in the cytosol. HMR_6794 (EC 1.11.1.8), encoded by TPO.
- 2 3,5-diiodo-L-tyrosine + H2O2 -> dehydroalanine + 2 H2O + thyroxine in the cytosol. HMR_6795 (EC 1.11.1.8), encoded by TPO.
- 3,5-diiodo-L-tyrosine + 3-iodo-L-tyrosine + H2O2 -> dehydroalanine + 2 H2O + triiodothyronine in the cytosol. HMR_6796 (EC 1.11.1.8), encoded by TPO.
- NAD+ + pregnenolone -> H+ + NADH + progesterone in the cytosol. HMR_7930 (EC 5.3.3.1), encoded by HSD3B1 or HSD3B2.
- 11-deoxycorticosterone + H+ + NADPH + 2 O2 -> aldosterone + 2 H2O + NADP+ in the mitochondrion. HMR_7934 (EC 1.14.15.5), encoded by CYP11B2.
- 17alpha-hydroxypregnenolone + H+ + NADPH + 0.5 O2 -> acetaldehyde + dehydroepiandrosterone + H2O + NADP+ in the endoplasmic reticulum. HMR_7936 (EC 1.14.99.9), encoded by CYP17A1.
- dehydroepiandrosterone + NAD+ -> 4-androstene-3,17-dione + H+ + NADH in the endoplasmic reticulum. HMR_7954 (EC 5.3.3.1), encoded by HSD3B1 or HSD3B2.
- 4-androstene-3,17-dione + H+ + NADPH + 2 O2 -> estrone + formate + 2 H2O + NADP+ in the endoplasmic reticulum. HMR_7940, encoded by CYP3A43 or CYP2D6 or CYP3A5 or CYP2C18 or CYP2E1 or CYP2J2 or CYP19A1 or CYP1B1 or CYP2C9 or CYP2C8 or CYP1A1 or CYP1A2 or CYP4B1 or CYP2U1 or CYP3A4 or CYP3A7 or CYP2S1 or CYP4F11 or CYP4Z1 or CYP4F12 or CYP4X1 or CYP4F8 or CYP2B6 or CYP2F1 or CYP2A13 or CYP2A7 or CYP2A6.
- estrone + UDP-glucuronate -> estrone-glucuronide + UDP in the endoplasmic reticulum. HMR_7962 (EC 2.4.1.17), encoded by ENSG00000242366 or UGT1A10.
- estrone + H+ + NADH -> estradiol-17beta + NAD+ in the endoplasmic reticulum. HMR_7968 (EC 1.1.1.62, 1.1.1.64), encoded by HSD17B6 or HSD17B2 or ENSG00000099251 or HSD17B1 or ENSG00000112474 or HSD17B7 or HSD17B12 or HSD17B11 or HSD17B8 or ENSG00000225312 or ENSG00000228357 or ENSG00000228712 or ENSG00000232357.
- estradiol-17beta + UDP-glucuronate -> estradiol-17beta 3-glucuronide + UDP in the endoplasmic reticulum. HMR_7648 (EC 2.4.1.17), encoded by UGT2B10 or UGT2A3 or UGT2B28 or UGT3A1 or UGT2B4 or UGT1A6 or UGT3A2 or UGT2B7 or UGT2A1 or UGT2B15 or UGT2B17 or UGT2B11 or UGT1A5 or UGT1A9 or UGT1A1 or ENSG00000242366 or UGT1A10 or UGT1A3 or UGT1A7 or UGT1A4.
- estrone [endoplasmic reticulum] + H+ [cytosol] + NADPH [endoplasmic reticulum] -> estradiol-17beta [endoplasmic reticulum] + NADP+ [endoplasmic reticulum]. 17Beta-Estradiol 17-Dehydrogenase (EC 1.1.1.62, 1.1.1.64), encoded by HSD17B6 or HSD17B2 or ENSG00000099251 or HSD17B1 or ENSG00000112474 or HSD17B7 or HSD17B12 or HSD17B11 or HSD17B8 or ENSG00000225312 or ENSG00000228357 or ENSG00000228712 or ENSG00000232357.
- 4-androstene-3,17-dione + H+ + NADH -> NAD+ + testosterone in the endoplasmic reticulum. HMR_7955 (EC 1.1.1.239), encoded by HSD17B2 or HSD17B8 or HSD17B6.
- H+ + NADPH + 2 O2 + testosterone -> estradiol-17beta + formate + 2 H2O + NADP+ in the endoplasmic reticulum. HMR_7941, encoded by CYP3A43 or CYP2D6 or CYP3A5 or CYP2C18 or CYP2E1 or CYP2J2 or CYP19A1 or CYP1B1 or CYP2C9 or CYP2C8 or CYP1A1 or CYP1A2 or CYP4B1 or CYP2U1 or CYP3A4 or CYP3A7 or CYP2S1 or CYP4F11 or CYP4Z1 or CYP4F12 or CYP4X1 or CYP4F8 or CYP2B6 or CYP2F1 or CYP2A13 or CYP2A7 or CYP2A6.
- H+ + NADPH + O2 + testosterone -> 19-hydroxytestosterone + H2O + NADP+ in the endoplasmic reticulum. HMR_7957 (EC 1.14.14.1), encoded by CYP3A43.
- H+ + NADPH + O2 + testosterone -> 6beta-hydroxytestosterone + H2O + NADP+ in the endoplasmic reticulum. HMR_7958 (EC 1.14.14.1), encoded by CYP3A7.
- testosterone + UDP-glucuronate -> testosterone glucuronide + UDP in the endoplasmic reticulum. HMR_7959 (EC 2.4.1.17), encoded by UGT2B28 or UGT2B7 or UGT2B17 or ENSG00000242366 or UGT1A10.
- 17alpha-hydroxypregnenolone + NAD+ -> 17alpha-hydroxyprogesterone + H+ + NADH in the endoplasmic reticulum. HMR_7939 (EC 5.3.3.1), encoded by HSD3B1 or HSD3B2.
- 17alpha-hydroxyprogesterone + H+ + NADPH + O2 -> 11-deoxycortisol + H2O + NADP+ in the endoplasmic reticulum. HMR_7928 (EC 1.14.99.10), encoded by ENSG00000235134.
- 17alpha-hydroxyprogesterone + H+ + NADPH + 0.5 O2 -> 4-androstene-3,17-dione + acetaldehyde + H2O + NADP+ in the endoplasmic reticulum. HMR_7938 (EC 1.14.99.9), encoded by CYP17A1.
- estrone 3-sulfate + H2O -> estrone + sulfate in the endoplasmic reticulum. HMR_7945 (EC 3.1.6.2), encoded by STS.
- H2O + pregnenolone sulfate -> pregnenolone + sulfate in the endoplasmic reticulum. HMR_7948 (EC 3.1.6.2), encoded by STS.
- NAD+ + pregnenolone -> H+ + NADH + progesterone in the endoplasmic reticulum. HMR_7931 (EC 5.3.3.1), encoded by HSD3B1 or HSD3B2.
- H+ + NADPH + O2 + progesterone -> 11-deoxycorticosterone + H2O + NADP+ in the endoplasmic reticulum. HMR_7932 (EC 1.14.99.10), encoded by ENSG00000235134.
- H+ + NADPH + O2 + progesterone -> 17alpha-hydroxyprogesterone + H2O + NADP+ in the endoplasmic reticulum. HMR_7937 (EC 1.14.99.9), encoded by CYP17A1.
- cholesterol-sulfate + H2O -> cholesterol + sulfate in the endoplasmic reticulum. HMR_7950 (EC 3.1.6.2), encoded by STS.
- dehydroepiandrosterone sulfate + H2O -> dehydroepiandrosterone + sulfate in the endoplasmic reticulum. HMR_7952 (EC 3.1.6.2), encoded by STS.
- androsterone + UDP-glucuronate -> androsterone-glucuronide + UDP in the endoplasmic reticulum. HMR_7965 (EC 2.4.1.17), encoded by UGT2B28 or UGT2B7 or UGT2B17 or ENSG00000242366 or UGT1A10.
- androsterone + H+ + NADPH + 1.5 O2 -> 16alpha-hydroxydehydroepiandrosterone + 2 H2O + NADP+ in the endoplasmic reticulum. HMR_7970 (EC 1.1.1.270), encoded by HSD17B7.
- 16alpha-hydroxydehydroepiandrosterone + H+ + NADH -> 5alpha-androstane-3,17-dione + H2O + NAD+ in the endoplasmic reticulum. HMR_7971 (EC 5.3.3.1), encoded by HSD3B1 or HSD3B2.
- 16alpha-hydroxydehydroepiandrosterone + H+ + NADPH -> 5alpha-androstane-3,17-dione + H2O + NADP+ in the endoplasmic reticulum. HMR_7972 (EC 5.3.3.1), encoded by HSD3B1 or HSD3B2.
- 5-alpha-dihydrotestosterone + PAPS -> 5alpha-dihydrotestosterone-sulfate + PAP in the cytosol. HMR_7974 (EC 2.8.2.14), encoded by SULT2A1.
- PAPS + testosterone -> PAP + testosterone sulfate in the cytosol. HMR_7978 (EC 2.8.2.14), encoded by SULT2A1.
- etiocholanolone + UDP-glucuronate -> etiocholan-3alpha-ol-17-one 3-glucuronide + UDP in the endoplasmic reticulum. HMR_7980 (EC 2.4.1.17), encoded by ENSG00000242366 or UGT1A10.
- estriol + UDP-glucuronate -> 16-glucuronide-estriol + UDP in the endoplasmic reticulum. HMR_7984 (EC 2.4.1.17), encoded by UGT2B28 or UGT2B4 or ENSG00000242366 or UGT1A10.
- 5-alpha-dihydrotestosterone + UDP-glucuronate -> 5alpha-dihydrotestosterone-glucuronide + UDP in the endoplasmic reticulum. HMR_7987 (EC 2.4.1.17), encoded by UGT2B28 or UGT2B4 or ENSG00000242366 or UGT1A10.
- cortisone + H+ + NADPH -> cortisol + NADP+ in the endoplasmic reticulum. HMR_7942 (EC 1.1.1.146), encoded by HSD11B1.
- cortisol + NAD+ -> cortisone + H+ + NADH in the endoplasmic reticulum. HMR_7943 (EC 1.1.1.-), encoded by HSD11B2.

Subsystem: Steroid metabolism